bin_101 (msysbio/microbetag): Citric Acid Cycle
Organism: an organism or community that the file does not name
12 reactions and 12 genes.
The model file names no subsystems; reactions are grouped by the subsystem or pathway that their identifiers have in BiGG, VMH, KEGG or MetaCyc, so a group may be only a fragment of its pathway.

reaction | equation | compartment | EC | gene rule | PMID
Aconitate hydratase | Citrate <-> Isocitrate | cytosol | 4.2.1.3 | c_000000004947_22 or c_000000050875_8 | -
Aconitase (half-reaction B, Isocitrate hydro-lyase) | Cis-Aconitate + H2O <-> Isocitrate | cytosol | 4.2.1.3 | c_000000050875_8 | -
Isocitrate dehydrogenase (NADP) | Isocitrate + Nicotinamide adenine dinucleotide phosphate <-> 2-Oxoglutarate + CO2 + Nicotinamide adenine dinucleotide phosphate - reduced | cytosol | 1.1.1.42 | c_000000004947_20 or c_000000050875_9 | -
2-Oxogluterate dehydrogenase | 2-Oxoglutarate + Coenzyme A + Nicotinamide adenine dinucleotide -> CO2 + Nicotinamide adenine dinucleotide - reduced + Succinyl-CoA | cytosol | 1.2.1.52, 1.2.4.2, 1.8.1.4, 2.3.1.61 | c_000000013375_6 | -
Succinyl-CoA synthetase (ADP-forming) | ATP + Coenzyme A + Succinate <-> ADP + Phosphate + Succinyl-CoA | cytosol | 6.2.1.5 | c_000000005343_39 or (c_000000002768_8 and c_000000005343_39) | -
MNXR84838 | 2-Oxoglutarate + Coenzyme A + 2 Oxidized ferredoxin -> CO2 + 2 Reduced ferredoxin + H+ + Succinyl-CoA | cytosol | - | c_000000227361_1 | -
Aconitase (half-reaction A, Citrate hydro-lyase) | Citrate <-> Cis-Aconitate + H2O | cytosol | 4.2.1.3 | c_000000050875_8 | -
Fumarate reductase | Fumarate + Menaquinol 8 -> Menaquinone 8 + Succinate | cytosol | - | c_000000002415_32 | -
Fumarate reductase | 2-Demethylmenaquinol 8 + Fumarate -> 2-Demethylmenaquinone 8 + Succinate | cytosol | 1.3.99.1 | c_000000002415_32 | -
Fumarase | Fumarate + H2O <-> L-Malate | cytosol | 4.2.1.2 | c_000000002415_37 and c_000000002415_38 | -
Malate dehydrogenase | L-Malate + Nicotinamide adenine dinucleotide <-> H+ + Nicotinamide adenine dinucleotide - reduced + Oxaloacetate | cytosol | 1.1.1.299, 1.1.1.37 | c_000000004953_41 | -
Succinate dehydrogenase | Flavin adenine dinucleotide reduced + Fumarate -> Flavin adenine dinucleotide oxidized + Succinate | cytosol | 1.3.5.1 | c_000000002415_32 | -

Genes: c_000000004947_22, c_000000050875_8, c_000000013375_6, c_000000002415_32, c_000000002415_37, c_000000002415_38, c_000000004947_20, c_000000050875_9, c_000000227361_1, c_000000004953_41, c_000000005343_39, c_000000002768_8